A KEGG organism pathway
Organism: Yersinia enterocolitica 2516-87 (Prokaryotes > Bacteria > Enterobacteria > Yersinia) (part 8 of 9)
Genes are placed on KEGG's reference pathway by orthology. The organism may not use every step.

[Further reactions]
  Sucrose <=> D-Glucose + D-Fructose. Sucrose + H2O <=> D-Fructose + D-Glucose (R00801, EC 3.2.1.20, 3.2.1.26). Catalysed by alpha-glucosidase: CH48_2660; beta-fructofuranosidase: CH48_1048, CH48_4095.
  alpha,alpha'-Trehalose 6-phosphate <=> D-Glucose. H2O + alpha,alpha'-Trehalose 6-phosphate <=> D-Glucose + D-Glucose 6-phosphate (R00837, EC 3.2.1.122, 3.2.1.93). Catalysed by trehalose-6-phosphate hydrolase: treC (CH48_2142); maltose-6'-phosphate glucosidase: aglB (CH48_2639).
  UDP-glucose <=> Cellulose. UDP-glucose + Cellulose <=> UDP + Cellulose (R02889, EC 2.4.1.12). Catalysed by cellulose synthase (UDP-forming): bcsA (CH48_1527).
  L-Arabinose <=> L-Ribulose (R01761, EC 5.3.1.4). Catalysed by L-arabinose isomerase: araA (CH48_3848).
  O-Succinyl-L-homoserine <=> 2-Oxobutanoate. O-Succinyl-L-homoserine + H2O <=> 2-Oxobutanoate + Succinate + Ammonia (R00999, EC 2.5.1.48). Catalysed by cystathionine gamma-synthase: metB.
  O-Succinyl-L-homoserine <=> L-Homocysteine. O-Succinyl-L-homoserine + Hydrogen sulfide <=> L-Homocysteine + Succinate (R01288, EC 2.5.1.48). Catalysed by cystathionine gamma-synthase: metB.
  Indolepyruvate <=> Indole-3-acetaldehyde. Indolepyruvate <=> Indole-3-acetaldehyde + CO2 (R01974, EC 4.1.1.74). Catalysed by indolepyruvate decarboxylase: CH48_396.
  (Indol-3-yl)acetamide <=> Indole-3-acetate. (Indol-3-yl)acetamide + H2O <=> Indole-3-acetate + Ammonia (R03096, EC 3.5.1.4). Catalysed by amidase: CH48_2523.
  3-Hydroxyanthranilate <=> Cinnavalininate. 2 3-Hydroxyanthranilate + 4 Oxygen <=> Cinnavalininate + 2 Superoxide + 2 Hydrogen peroxide + 2 H+ (R02670, EC 1.11.1.6). Catalysed by catalase: katA (CH48_278).
  Nicotinate D-ribonucleotide <=> Nicotinate. Nicotinate D-ribonucleotide + Diphosphate + ADP + Orthophosphate <=> Nicotinate + 5-Phospho-alpha-D-ribose 1-diphosphate + ATP + H2O + H+ (R01724, EC 6.3.4.21). Catalysed by nicotinate phosphoribosyltransferase: pncB (CH48_89).
  Nicotinate <=> Nicotinamide. Nicotinamide + H2O <=> Nicotinate + Ammonia (R01268, EC 3.5.1.19). Catalysed by nicotinamidase/pyrazinamidase: CH48_3951.
  Nicotinate D-ribonucleotide <=> Deamino-NAD+. Deamino-NAD+ + H2O <=> AMP + Nicotinate D-ribonucleotide (R03004, EC 3.6.1.22, 3.6.1.9). Catalysed by NAD+ diphosphatase: CH48_2004; nucleoside triphosphate diphosphatase: CH48_861.
  Nicotinate D-ribonucleotide <=> Nicotinate D-ribonucleoside. Nicotinate D-ribonucleotide + H2O <=> Nicotinate D-ribonucleoside + Orthophosphate (R03346, EC 3.1.3.5). Catalysed by 5'-nucleotidase: CH48_2838; 5'/3'-nucleotidase: surE; 5'-nucleotidase / UDP-sugar diphosphatase: ushA.
  Nicotinate D-ribonucleoside <=> Nicotinate. Nicotinate D-ribonucleoside + Orthophosphate <=> Nicotinate + alpha-D-Ribose 1-phosphate + H+ (R02295, EC 2.4.2.1). Catalysed by purine-nucleoside phosphorylase: deoD.
  NAD+ <=> NADP+. ATP + NAD+ <=> ADP + NADP+ (R00104, EC 2.7.1.23). Catalysed by NAD+ kinase: CH48_610.
  NAD+ <=> NADP+. NADPH + NAD+ <=> NADP+ + NADH (R00112, EC 1.6.1.1). Catalysed by NAD(P) transhydrogenase: CH48_1812.
  NAD+ <=> Nicotinamide. NAD+ + Histone N6-acetyl-L-lysine + H2O <=> Nicotinamide + Histone-L-lysine + O-Acetyl-ADP-ribose + H+ (R10633, EC 2.3.1.286). Catalysed by NAD-dependent protein deacetylase/lipoamidase: CH48_4117.
  NAD+ <=> Nicotinamide. NAD+ + Protein N6-acetyl-L-lysine + H2O <=> Nicotinamide + Protein lysine + O-Acetyl-ADP-ribose + H+ (R10634, EC 2.3.1.286). Catalysed by NAD-dependent protein deacetylase/lipoamidase: CH48_4117.
  NAD+ <=> NADP+. NADPH + NAD+ + H+ <=> NADP+ + NADH + H+ (R13176, EC 7.1.1.1). Catalysed by proton-translocating NAD(P)+ transhydrogenase subunit alpha: pntA (CH48_3743); proton-translocating NAD(P)+ transhydrogenase subunit beta: pntB (CH48_3744).
  dGDP <=> dGTP. dGTP + Pyruvate <=> dGDP + Phosphoenolpyruvate (R01858, EC 2.7.1.40). Catalysed by pyruvate kinase: pyk.
  dGDP <=> dGMP. ATP + dGMP <=> ADP + dGDP (R02090, EC 2.7.4.8). Catalysed by guanylate kinase: gmk.
  dCDP <=> dCMP. ATP + dCMP <=> ADP + dCDP (R01665, EC 2.7.4.25). Catalysed by CMP/dCMP kinase: cmk.
  L-Alanine <=> D-Alanine (R00401, EC 5.1.1.1). Catalysed by alanine racemase: alr (CH48_2053), alr (CH48_3966).
  Formate <=> CO2. Formate + NAD+ <=> H+ + CO2 + NADH (R00519, EC 1.17.1.9). Catalysed by formate dehydrogenase major subunit: fdnG (CH48_1596), CH48_1597; formate dehydrogenase iron-sulfur subunit: fdxH (CH48_1595); formate dehydrogenase subunit gamma: CH48_1594.
  L-Citrulline <=> L-Arginine. L-Arginine + H2O <=> L-Citrulline + Ammonia (R00552, EC 3.5.3.6). Catalysed by arginine deiminase: arcA (CH48_1064).
  4-Guanidinobutanamide <=> 4-Guanidinobutanoate. 4-Guanidinobutanamide + H2O <=> 4-Guanidinobutanoate + Ammonia (R03180, EC 3.5.1.4). Catalysed by amidase: CH48_2523.
  L-Arginine <=> D-Arginine (R00567, EC 5.1.1.10). Catalysed by amino-acid racemase: CH48_365.
  Indole <=> L-Tryptophan. L-Tryptophan + H2O <=> Indole + Pyruvate + Ammonia (R00673, EC 4.1.99.1). Catalysed by tryptophanase: tnaA (CH48_953).
  Indole <=> L-Tryptophan. L-Serine + Indole <=> L-Tryptophan + H2O (R00674, EC 4.2.1.20). Catalysed by tryptophan synthase alpha chain: trpA; tryptophan synthase beta chain: trpB.
  Pyridoxal phosphate <=> Pyridoxamine phosphate. Pyridoxamine phosphate + H2O + Oxygen <=> Pyridoxal phosphate + Ammonia + Hydrogen peroxide (R00277, EC 1.4.3.5). Catalysed by pyridoxamine 5'-phosphate oxidase: pdxH.
  Pyridoxamine phosphate <=> Pyridoxamine. ATP + Pyridoxamine <=> ADP + Pyridoxamine phosphate (R02493, EC 2.7.1.35). Catalysed by pyridoxine kinase: CH48_3689.
  D-Glucono-1,5-lactone <=> D-Glucose. D-Glucose + Quinone <=> D-Glucono-1,5-lactone + Hydroquinone (R00305, EC 1.1.5.9). Catalysed by glucose dehydrogenase: CH48_524.
  D-Gluconic acid <=> 6-Phospho-D-gluconate. ATP + D-Gluconic acid <=> ADP + 6-Phospho-D-gluconate (R01737, EC 2.7.1.12). Catalysed by gluconokinase: CH48_1471, CH48_295.
  2-Dehydro-3-deoxy-D-gluconate <=> (4S)-4,6-Dihydroxy-2,5-dioxohexanoate. 2-Dehydro-3-deoxy-D-gluconate + NAD+ <=> (4S)-4,6-Dihydroxy-2,5-dioxohexanoate + NADH + H+ (R01542, EC 1.1.1.127). Catalysed by 2-dehydro-3-deoxy-D-gluconate 5-dehydrogenase: kduD (CH48_3594).
  O-Phospho-L-serine <=> L-Cysteine. O-Phospho-L-serine + Hydrogen sulfide <=> L-Cysteine + Orthophosphate (R07274, EC 2.5.1.47). Catalysed by cysteine synthase: CH48_2712, cysK.
  Thiamine <=> Thiamin monophosphate. ATP + Thiamine <=> ADP + Thiamin monophosphate (R02134, EC 2.7.1.89). Catalysed by thiamine kinase: thiK (CH48_4128).
  Thymine <=> Thymidine. Thymidine + Orthophosphate <=> Thymine + 2-Deoxy-D-ribose 1-phosphate (R01570, EC 2.4.2.2, 2.4.2.4). Catalysed by thymidine phosphorylase: deoA (CH48_1026); purine/pyrimidine-nucleoside phosphorylase: CH48_2650.
  Thymidine <=> dTMP. ATP + Thymidine <=> ADP + dTMP (R01567, EC 2.7.1.21). Catalysed by thymidine kinase: CH48_3932.
  dTTP <=> dTMP. dTTP + H2O <=> dTMP + Diphosphate (R11323, EC 3.6.1.9, 3.6.1.-). Catalysed by nucleoside triphosphate diphosphatase: CH48_861; nucleoside triphosphate pyrophosphatase: maf.
  dTMP <=> Thymine. dTMP + H2O <=> Thymine + 2-Deoxy-D-ribose 1-phosphate (R12956, EC 3.2.2.10). Catalysed by pyrimidine/purine-5'-nucleotide nucleosidase: CH48_744.
  Thymidine <=> dTMP. dTMP + H2O <=> Thymidine + Orthophosphate (R01569, EC 3.1.3.5, 3.1.3.89, 3.1.3.-). Catalysed by 5'-nucleotidase: CH48_2838; 5'/3'-nucleotidase: surE; 5'-deoxynucleotidase: CH48_314; pyrimidine 5'-nucleotidase: CH48_3757; 5'-nucleotidase / UDP-sugar diphosphatase: ushA.
  7,8-Diaminononanoate <=> 8-Amino-7-(carboxyamino)nonanoate. 7,8-Diaminononanoate + CO2 <=> 8-Amino-7-(carboxyamino)nonanoate (R12933, EC 6.3.3.3). Catalysed by dethiobiotin synthetase: bioD.
  3-Hydroxypimeloyl-CoA <=> 3-Oxopimeloyl-CoA. 3-Hydroxypimeloyl-CoA + NAD+ <=> 3-Oxopimeloyl-CoA + NADH + H+ (R05305, EC 1.1.1.35). Catalysed by 3-hydroxyacyl-CoA dehydrogenase / enoyl-CoA hydratase / 3-hydroxybutyryl-CoA epimerase: fadJ; 3-hydroxyacyl-CoA dehydrogenase / enoyl-CoA hydratase / 3-hydroxybutyryl-CoA epimerase / enoyl-CoA isomerase: fadB.
  3-Oxopimeloyl-CoA <=> Glutaryl-CoA. 3-Oxopimeloyl-CoA + CoA <=> Glutaryl-CoA + Acetyl-CoA (R05586, EC 2.3.1.16). Catalysed by acetyl-CoA acyltransferase: fadA, fadI.
  Biotin <=> Biotinyl-5'-AMP. ATP + Biotin <=> Diphosphate + Biotinyl-5'-AMP (R01074, EC 6.3.4.15). Catalysed by BirA family transcriptional regulator, biotin operon repressor / biotin---[acetyl-CoA-carboxylase] ligase: birA (CH48_1980).
  Biotinyl-5'-AMP <=> Holo-[carboxylase]. Biotinyl-5'-AMP + Apo-[carboxylase] <=> AMP + Holo-[carboxylase] (R05145, EC 6.3.4.15). Catalysed by BirA family transcriptional regulator, biotin operon repressor / biotin---[acetyl-CoA-carboxylase] ligase: birA.
  Allantoate <=> (S)-Ureidoglycine. Allantoate + H2O <=> (S)-Ureidoglycine + Ammonia + CO2 (R02423, EC 3.5.3.9). Catalysed by allantoate deiminase: CH48_2602.
  Urea <=> HCO3-. Urea + 2 H2O <=> HCO3- + 2 Ammonia (R13420, EC 3.5.1.5). Catalysed by urease subunit alpha: ureC (CH48_650); urease subunit beta: ureB (CH48_651); urease subunit gamma: ureA (CH48_652).
  HCO3- <=> CO2. HCO3- + H+ <=> CO2 + H2O (R10092, EC 4.2.1.1). Catalysed by carbonic anhydrase: CH48_806, can (CH48_893); carbonic anhydrase: cah (CH48_239).
  (S)-Ureidoglycine <=> Glycine. (S)-Ureidoglycine + Glyoxylate <=> Glycine + Oxalureate (R10908, EC 2.6.1.112). Catalysed by (S)-ureidoglycine---glyoxylate transaminase: CH48_2601.
  Starch <=> Dextrin. Starch <=> Dextrin + Maltose (R02112, EC 3.2.1.1). Catalysed by alpha-amylase: CH48_1621, CH48_3382.
  Maltodextrin <=> Maltose. Maltodextrin + H2O <=> Maltose (R11262, EC 3.2.1.1). Catalysed by alpha-amylase: CH48_1621, CH48_3382.
  Maltose <=> D-Glucose. Maltose + H2O <=> 2 D-Glucose (R00028, EC 3.2.1.20). Catalysed by alpha-glucosidase: CH48_2660.
  Maltose <=> D-Glucose. Amylose + n D-Glucose <=> n Maltose (R05196, EC 2.4.1.25). Catalysed by 4-alpha-glucanotransferase: malQ.
  Tetrahydrobiopterin <=> 7,8-Dihydrobiopterin. Tetrahydrobiopterin + NADP+ <=> 7,8-Dihydrobiopterin + NADPH + H+ (R11765, EC 1.5.1.3). Catalysed by dihydrofolate reductase: folA.
  O-Acetyl-L-serine <=> S-Sulfo-L-cysteine. O-Acetyl-L-serine + Thiosulfate <=> S-Sulfo-L-cysteine + Acetate (R03132, EC 2.5.1.144). Catalysed by S-sulfo-L-cysteine synthase (O-acetyl-L-serine-dependent): cysM (CH48_423).
  N-Acetylneuraminate <=> N-Acetyl-D-mannosamine. N-Acetylneuraminate <=> N-Acetyl-D-mannosamine + Pyruvate (R01811, EC 4.1.3.3). Catalysed by N-acetylneuraminate lyase: CH48_433.
  Reduced FMN <=> Prenylated FMNH2. Dimethylallyl phosphate + Reduced FMN <=> Prenylated FMNH2 + Orthophosphate (R11225, EC 2.5.1.129). Catalysed by flavin prenyltransferase: CH48_337.
  L-Ribulose 5-phosphate <=> L-Ribulose. ATP + L-Ribulose <=> ADP + L-Ribulose 5-phosphate (R02439, EC 2.7.1.16). Catalysed by L-ribulokinase: araB.
  S-(Hydroxymethyl)glutathione <=> S-Formylglutathione. S-(Hydroxymethyl)glutathione + NAD+ <=> S-Formylglutathione + NADH + H+ (R06983, EC 1.1.1.284). Catalysed by S-(hydroxymethyl)glutathione dehydrogenase / alcohol dehydrogenase: CH48_3052.
  S-Formylglutathione <=> Formate. S-Formylglutathione + H2O <=> Formate + Glutathione (R00527, EC 3.1.2.12). Catalysed by S-formylglutathione hydrolase: fghA (CH48_3051).
  Trimethylamine <=> Trimethylamine N-oxide. Trimethylamine + 2 Ferricytochrome c + H2O <=> Trimethylamine N-oxide + 2 Ferrocytochrome c + 2 H+ (R02560, EC 1.7.2.3). Catalysed by trimethylamine-N-oxide reductase (cytochrome c): CH48_206.
  Molybdoenzyme molybdenum cofactor <=> Guanylyl molybdenum cofactor. Molybdoenzyme molybdenum cofactor + GTP <=> Guanylyl molybdenum cofactor + Diphosphate (R11581, EC 2.7.7.77). Catalysed by molybdenum cofactor guanylyltransferase: mobA (CH48_1699).
  Ureidoacrylate <=> Aminoacrylate. Ureidoacrylate + H2O <=> Aminoacrylate + Carbamate (R09980, EC 3.5.1.110). Catalysed by ureidoacrylate peracid hydrolase: rutB.
  5-Oxoproline <=> L-Glutamate. ATP + 5-Oxoproline + 2 H2O <=> ADP + Orthophosphate + L-Glutamate (R00251, EC 3.5.2.9). Catalysed by 5-oxoprolinase (ATP-hydrolysing) subunit A: CH48_2873; 5-oxoprolinase (ATP-hydrolysing) subunit B: CH48_2871; 5-oxoprolinase (ATP-hydrolysing) subunit C: CH48_2872.
  Propanoate <=> Propanoyl-CoA. ATP + Propanoate + CoA <=> AMP + Diphosphate + Propanoyl-CoA (R00925, EC 6.2.1.1). Catalysed by acetyl-CoA synthetase: acs.
  Propanoate <=> Propanoyl phosphate. ATP + Propanoate <=> ADP + Propanoyl phosphate (R01353, EC 2.7.2.1, 2.7.2.15). Catalysed by acetate kinase: ackA; propionate kinase: ackA (CH48_1252); propionate kinase: ackA (CH48_3134).
  D-Galactosamine 6-phosphate <=> D-Tagatose 6-phosphate. D-Galactosamine 6-phosphate + H2O <=> D-Tagatose 6-phosphate + Ammonia (R08365, EC 3.5.99.-). Catalysed by D-galactosamine 6-phosphate deaminase/isomerase: CH48_3502.
  D-Tagatose 6-phosphate <=> D-Tagatose 1,6-bisphosphate. D-Tagatose 6-phosphate + ATP <=> D-Tagatose 1,6-bisphosphate + ADP (R03236, EC 2.7.1.11). Catalysed by 6-phosphofructokinase 1: pfkA.
  D-Tagatose 1,6-bisphosphate <=> D-Glyceraldehyde 3-phosphate. D-Tagatose 1,6-bisphosphate <=> Glycerone phosphate + D-Glyceraldehyde 3-phosphate (R01069, EC 4.1.2.40). Catalysed by tagatose 1,6-diphosphate aldolase GatY/KbaY: CH48_3501; D-tagatose-1,6-bisphosphate aldolase subunit GatZ/KbaZ: CH48_3507.
  D-Tagatose 6-phosphate <=> D-Tagatose 1,6-bisphosphate. CTP + D-Tagatose 6-phosphate <=> CDP + D-Tagatose 1,6-bisphosphate (R03237, EC 2.7.1.11). Catalysed by 6-phosphofructokinase 1: pfkA.
  D-Tagatose 6-phosphate <=> D-Tagatose 1,6-bisphosphate. UTP + D-Tagatose 6-phosphate <=> UDP + D-Tagatose 1,6-bisphosphate (R03238, EC 2.7.1.11). Catalysed by 6-phosphofructokinase 1: pfkA.
  D-Tagatose 6-phosphate <=> D-Tagatose 1,6-bisphosphate. ITP + D-Tagatose 6-phosphate <=> IDP + D-Tagatose 1,6-bisphosphate (R03239, EC 2.7.1.11). Catalysed by 6-phosphofructokinase 1: pfkA.
  myo-Inositol 4-phosphate <=> myo-Inositol. myo-Inositol 4-phosphate + H2O <=> myo-Inositol + Orthophosphate (R01186, EC 3.1.3.25). Catalysed by myo-inositol-1(or 4)-monophosphatase: CH48_3767, suhB.
  Glycerone <=> Glycerone phosphate. Phosphoenolpyruvate + Glycerone <=> Pyruvate + Glycerone phosphate (R01012, EC 2.7.1.121). Catalysed by phosphoenolpyruvate---glycerone phosphotransferase subunit DhaK: dhaK (CH48_1060); phosphoenolpyruvate---glycerone phosphotransferase subunit DhaL: dhaL (CH48_1059); phosphoenolpyruvate---glycerone phosphotransferase subunit DhaM: CH48_1058.
  Glycerone <=> Glycerol. Glycerol + NAD+ <=> Glycerone + NADH + H+ (R01034, EC 1.1.1.6). Catalysed by glycerol dehydrogenase: dhaD (CH48_1061).
  Agmatine <=> N-Carbamoylputrescine. Agmatine + H2O <=> N-Carbamoylputrescine + Ammonia (R01416, EC 3.5.3.12). Catalysed by agmatine deiminase: aguA (CH48_2424).
  N-Carbamoylputrescine <=> Putrescine. N-Carbamoylputrescine + H2O <=> Putrescine + CO2 + Ammonia (R01152, EC 3.5.1.53). Catalysed by N-carbamoylputrescine amidase: aguB (CH48_2425).
  Putrescine <=> N-Acetylputrescine. Acetyl-CoA + Putrescine <=> CoA + N-Acetylputrescine (R01154, EC 2.3.1.57). Catalysed by diamine N-acetyltransferase: speG (CH48_487).
  3,4-Dihydroxymandelaldehyde <=> 3,4-Dihydroxyphenylethyleneglycol. 3,4-Dihydroxyphenylethyleneglycol + NAD+ <=> 3,4-Dihydroxymandelaldehyde + NADH + H+ (R04880, EC 1.1.1.1). Catalysed by S-(hydroxymethyl)glutathione dehydrogenase / alcohol dehydrogenase: CH48_3052; acetaldehyde dehydrogenase / alcohol dehydrogenase: adhE.
  Creatinine <=> N-Methylhydantoin. Creatinine + H2O <=> N-Methylhydantoin + Ammonia (R02922, EC 3.5.4.21). Catalysed by cytosine/creatinine deaminase: codA.
  L-Glutamate 5-semialdehyde <=> L-Glutamate. L-Glutamate 5-semialdehyde + NAD+ + H2O <=> L-Glutamate + NADH + H+ (R00245, EC 1.2.1.88). Catalysed by RHH-type transcriptional regulator, proline utilization regulon repressor / proline dehydrogenase / delta 1-pyrroline-5-carboxylate dehydrogenase: CH48_3355.
  3'-Phosphoadenylyl sulfate <=> Adenylyl sulfate. 3'-Phosphoadenylyl sulfate + H2O <=> Adenylyl sulfate + Orthophosphate (R00508, EC 3.1.3.7). Catalysed by 3'(2'), 5'-bisphosphate nucleotidase: cysQ (CH48_1196).
  D-Galactose <=> D-Tagatose (R13545, EC 5.3.1.4). Catalysed by L-arabinose isomerase: araA.
  Lactose <=> alpha-D-Glucose + D-Galactose. Lactose + H2O <=> alpha-D-Glucose + D-Galactose (R01678, EC 3.2.1.23). Catalysed by beta-galactosidase: CH48_3274.
  Raffinose <=> Melibiose. Raffinose + H2O <=> Melibiose + D-Fructose (R02410, EC 3.2.1.26). Catalysed by beta-fructofuranosidase: CH48_1048, CH48_4095.
  Stachyose <=> D-Gal alpha 1->6D-Gal alpha 1->6D-Glucose. Stachyose + H2O <=> D-Gal alpha 1->6D-Gal alpha 1->6D-Glucose + D-Fructose (R03635, EC 3.2.1.26). Catalysed by beta-fructofuranosidase: CH48_1048, CH48_4095.
  sn-Glycerol 3-phosphate <=> Glycerone phosphate. sn-Glycerol 3-phosphate + NAD+ <=> Glycerone phosphate + NADH + H+ (R00842, EC 1.1.1.94). Catalysed by glycerol-3-phosphate dehydrogenase (NAD(P)+): CH48_1764.
  sn-Glycerol 3-phosphate <=> Glycerone phosphate. sn-Glycerol 3-phosphate + NADP+ <=> Glycerone phosphate + NADPH + H+ (R00844, EC 1.1.1.94). Catalysed by glycerol-3-phosphate dehydrogenase (NAD(P)+): CH48_1764.
  sn-Glycerol 3-phosphate <=> Glycerol. ATP + Glycerol <=> ADP + sn-Glycerol 3-phosphate (R00847, EC 2.7.1.30). Catalysed by glycerol kinase: glpK (CH48_1783).
  sn-Glycerol 3-phosphate <=> Glycerone phosphate. sn-Glycerol 3-phosphate + FAD <=> Glycerone phosphate + FADH2 (R00848, EC 1.1.5.3). Catalysed by glycerol-3-phosphate dehydrogenase: CH48_1459, glpA (CH48_1907); glycerol-3-phosphate dehydrogenase subunit B: glpB (CH48_1908); glycerol-3-phosphate dehydrogenase subunit C: glpC (CH48_1909).
  sn-Glycerol 3-phosphate <=> 1-Acyl-sn-glycerol 3-phosphate. Acyl phosphate + sn-Glycerol 3-phosphate <=> 1-Acyl-sn-glycerol 3-phosphate + Orthophosphate (R12241, EC 2.3.1.275). Catalysed by acyl phosphate:glycerol-3-phosphate acyltransferase: plsY (CH48_2240).
  1-Organyl-2-lyso-sn-glycero-3-phosphocholine <=> 1-Radyl-2-acyl-sn-glycero-3-phosphocholine. 1-Radyl-2-acyl-sn-glycero-3-phosphocholine + H2O <=> 1-Organyl-2-lyso-sn-glycero-3-phosphocholine + Carboxylate (R07387, EC 3.1.1.4). Catalysed by phospholipase A1/A2: pldA.
  1,2-Diacyl-sn-glycerol <=> Phosphatidate. ATP + 1,2-Diacyl-sn-glycerol <=> ADP + Phosphatidate (R02240, EC 2.7.1.107). Catalysed by diacylglycerol kinase (ATP): dgkA (CH48_2043).
  N-Acetyl-D-glucosamine 6-phosphate <=> D-Glucosamine 6-phosphate. N-Acetyl-D-glucosamine 6-phosphate + H2O <=> D-Glucosamine 6-phosphate + Acetate (R02059, EC 3.5.1.25). Catalysed by N-acetylglucosamine-6-phosphate deacetylase: nagA (CH48_2840).
  N-Acetyl-D-glucosamine 6-phosphate <=> N-Acetyl-D-mannosamine 6-phosphate (R02087, EC 5.1.3.9). Catalysed by N-acylglucosamine-6-phosphate 2-epimerase: CH48_432.
  N-Acetyl-D-glucosamine 6-phosphate <=> N-Acetylmuramic acid 6-phosphate. (R)-Lactate + N-Acetyl-D-glucosamine 6-phosphate <=> N-Acetylmuramic acid 6-phosphate + H2O (R08555, EC 4.2.1.126). Catalysed by N-acetylmuramic acid 6-phosphate etherase: murQ (CH48_2229), murQ (CH48_583).
  3-(Methylthio)propanoate <=> 1,2-Dihydroxy-5-(methylthio)pent-1-en-3-one. 1,2-Dihydroxy-5-(methylthio)pent-1-en-3-one + Oxygen <=> 3-(Methylthio)propanoate + Formate + CO (R07363, EC 1.13.11.53). Catalysed by 1,2-dihydroxy-3-keto-5-methylthiopentene dioxygenase: mtnD.
  Phytic acid <=> Inositol 1,2,3,5,6-pentakisphosphate. Phytic acid + H2O <=> Inositol 1,2,3,5,6-pentakisphosphate + Orthophosphate (R03372, EC 3.1.3.26). Catalysed by 4-phytase / acid phosphatase: appA.
  Globotriaosylceramide <=> Globoside. H2O + Globoside <=> N-Acetyl-D-galactosamine + Globotriaosylceramide (R05963, EC 3.2.1.52). Catalysed by hexosaminidase: chb.
  GM3 <=> GM2. GM2 + H2O <=> GM3 + N-Acetyl-D-galactosamine (R06004, EC 3.2.1.52). Catalysed by hexosaminidase: chb.
  Pectate <=> 4-(4-Deoxy-alpha-D-gluc-4-enuronosyl)-D-galacturonate. Pectate <=> 4-(4-Deoxy-alpha-D-gluc-4-enuronosyl)-D-galacturonate + Pectate (R02361, EC 4.2.2.2, 4.2.2.9). Catalysed by pectate lyase: pelY (CH48_1520); pectate disaccharide-lyase: CH48_3593.
  4-(4-Deoxy-alpha-D-gluc-4-enuronosyl)-D-galacturonate <=> 5-Dehydro-4-deoxy-D-glucuronate. 4-(4-Deoxy-alpha-D-gluc-4-enuronosyl)-D-galacturonate <=> 2 5-Dehydro-4-deoxy-D-glucuronate (R04382, EC 4.2.2.6). Catalysed by oligogalacturonide lyase: ogl (CH48_3583).
  5-Dehydro-4-deoxy-D-glucuronate <=> (4S)-4,6-Dihydroxy-2,5-dioxohexanoate (R04383, EC 5.3.1.17). Catalysed by 4-deoxy-L-threo-5-hexosulose-uronate ketol-isomerase: kduI (CH48_3595).
  Digalacturonate <=> 4-Deoxy-L-threo-hex-4-enopyranuronate. Digalacturonate <=> 4-Deoxy-L-threo-hex-4-enopyranuronate + D-Galacturonate (R13198, EC 4.2.2.6). Catalysed by oligogalacturonide lyase: ogl.
  4-Deoxy-L-threo-hex-4-enopyranuronate <=> 5-Dehydro-4-deoxy-D-glucuronate (R13196, EC 4.2.99.25). Catalysed by unsaturated pyranuronate lyase: CH48_3596.
  CDP-diacylglycerol <=> Phosphatidylglycerophosphate. CDP-diacylglycerol + sn-Glycerol 3-phosphate <=> CMP + Phosphatidylglycerophosphate (R01801, EC 2.7.8.5). Catalysed by CDP-diacylglycerol---glycerol-3-phosphate 3-phosphatidyltransferase: pgsA (CH48_3388).
  Phosphatidylglycerophosphate <=> Phosphatidylglycerol. Phosphatidylglycerophosphate + H2O <=> Phosphatidylglycerol + Orthophosphate (R02029, EC 3.1.3.27). Catalysed by phosphatidylglycerophosphatase A: pgpA (CH48_2681); phosphatidylglycerophosphatase B: CH48_3889.
  Cardiolipin <=> Phosphatidylglycerol. 2 Phosphatidylglycerol <=> Cardiolipin + Glycerol (R07390, EC 2.7.8.-). Catalysed by cardiolipin synthase A/B: cls (CH48_3922).
  D-Glucose 6-phosphate <=> D-Glucose. ATP + D-Glucose <=> ADP + D-Glucose 6-phosphate (R00299, EC 2.7.1.2). Catalysed by glucokinase: glk.
  D-Glucose 6-phosphate <=> D-Fructose 6-phosphate (R00771, EC 5.3.1.9). Catalysed by glucose-6-phosphate isomerase: pgi.
  Lactosylceramide <=> Glucosylceramide. Lactosylceramide + H2O <=> Glucosylceramide + D-Galactose (R03355, EC 3.2.1.23). Catalysed by beta-galactosidase: CH48_3274.
  Lactosylceramide sulfate <=> Gangliotriaosylceramide-II3 sulfate. Gangliotriaosylceramide-II3 sulfate + H2O <=> Lactosylceramide sulfate + N-Acetyl-D-galactosamine (R12963, EC 3.2.1.52). Catalysed by hexosaminidase: chb.
  Glutathione <=> Cys-Gly. Glutathione + H2O <=> Cys-Gly + L-Glutamate (R00494, EC 3.4.19.13). Catalysed by gamma-glutamyltranspeptidase / glutathione hydrolase: ggt (CH48_2662).
  Cys-Gly <=> Glycine + L-Cysteine. Cys-Gly + H2O <=> L-Cysteine + Glycine (R00899, EC 3.4.11.1, 3.4.11.2, 3.4.11.23, 3.4.13.-). Catalysed by leucyl aminopeptidase: pepA (CH48_1098); aminopeptidase N: pepN (CH48_88); dipeptidase D: pepD (CH48_2631); PepB aminopeptidase: CH48_548.
  Glutathione <=> (5-L-Glutamyl)-L-amino acid. Glutathione + L-Amino acid <=> Cys-Gly + (5-L-Glutamyl)-L-amino acid (R01262, EC 2.3.2.2). Catalysed by gamma-glutamyltranspeptidase / glutathione hydrolase: ggt.
  Glutathione <=> R-S-Glutathione. RX + Glutathione <=> Halide + R-S-Glutathione (R03522, EC 2.5.1.18). Catalysed by glutathione S-transferase: CH48_185, CH48_2061, CH48_3561, gstB (CH48_3690).
  R-S-Glutathione <=> R-S-Cysteinylglycine. R-S-Glutathione + H2O <=> R-S-Cysteinylglycine + L-Glutamate (R03916, EC 2.3.2.2). Catalysed by gamma-glutamyltranspeptidase / glutathione hydrolase: ggt.
  R-S-Cysteinylglycine <=> S-Substituted L-cysteine. R-S-Cysteinylglycine + H2O <=> S-Substituted L-cysteine + Glycine (R04951, EC 3.4.11.1, 3.4.11.2, 3.4.11.23, 3.4.13.-). Catalysed by leucyl aminopeptidase: pepA; aminopeptidase N: pepN; dipeptidase D: pepD; PepB aminopeptidase: CH48_548.
  Glutathione disulfide <=> Glutathione. 2 Glutathione + NADP+ <=> Glutathione disulfide + NADPH + H+ (R00115, EC 1.8.1.7). Catalysed by glutathione reductase (NADPH): gor (CH48_1508).
  Glutathione disulfide <=> Glutathione. Hydrogen peroxide + 2 Glutathione <=> Glutathione disulfide + 2 H2O (R00274, EC 1.11.1.9). Catalysed by glutathione peroxidase: CH48_3627.
  Glutathione disulfide <=> Glutathione. 2 Glutathione + ROOH <=> Glutathione disulfide + H2O + ROH (R12578, EC 1.11.1.27). Catalysed by glutathione-dependent peroxiredoxin: CH48_1811.
  Tetrathionate <=> Thiosulfate. Tetrathionate + 2 e- <=> 2 Thiosulfate (R10150). Catalysed by tetrathionate reductase subunit A: CH48_22; tetrathionate reductase subunit B: CH48_25.
  Peptide <=> L-Proline. Peptide + H2O <=> L-Proline + Peptide (R00135, EC 3.4.11.5). Catalysed by proline iminopeptidase: pip (CH48_4031).
  4-Hydroxy-2-oxoglutarate <=> Glyoxylate. 4-Hydroxy-2-oxoglutarate <=> Pyruvate + Glyoxylate (R00470, EC 4.1.3.42). Catalysed by 2-dehydro-3-deoxyphosphogluconate aldolase / (4S)-4-hydroxy-2-oxoglutarate aldolase: eda.
  L-Asparagine <=> L-Aspartate. ATP + L-Aspartate + Ammonia <=> AMP + Diphosphate + L-Asparagine (R00483, EC 6.3.1.1). Catalysed by aspartate--ammonia ligase: asnA (CH48_1677).
  L-Asparagine <=> L-Aspartate. L-Asparagine + H2O <=> L-Aspartate + Ammonia (R00485, EC 3.5.1.1). Catalysed by L-asparaginase: ansB (CH48_118), ansA (CH48_3950).
  L-Asparagine <=> L-Aspartate. ATP + L-Aspartate + L-Glutamine + H2O <=> AMP + Diphosphate + L-Asparagine + L-Glutamate (R00578, EC 6.3.5.4). Catalysed by asparagine synthase (glutamine-hydrolysing): asnB (CH48_2837).
  ITP <=> IDP. ITP + H2O <=> IDP + Orthophosphate (R00719, EC 3.6.1.73). Catalysed by inosine/xanthosine triphosphatase: CH48_1009.
  ITP <=> IMP. ITP + H2O <=> IMP + Diphosphate (R00720, EC 3.6.1.66). Catalysed by XTP/dITP diphosphohydrolase: rdgB; nucleoside triphosphate diphosphatase: CH48_861.
  ITP <=> IDP. ATP + IDP <=> ADP + ITP (R00722, EC 2.7.4.6). Catalysed by nucleoside-diphosphate kinase: ndk.
  Ethanol <=> Acetaldehyde. Ethanol + NADP+ <=> Acetaldehyde + NADPH + H+ (R00746, EC 1.1.1.2). Catalysed by alcohol dehydrogenase (NADP+): CH48_2195.
  Ethanol <=> Acetaldehyde. Ethanol + NAD+ <=> Acetaldehyde + NADH + H+ (R00754, EC 1.1.1.1). Catalysed by S-(hydroxymethyl)glutathione dehydrogenase / alcohol dehydrogenase: CH48_3052; acetaldehyde dehydrogenase / alcohol dehydrogenase: adhE.
  Maltose 6'-phosphate <=> D-Glucose 6-phosphate. H2O + Maltose 6'-phosphate <=> D-Glucose + D-Glucose 6-phosphate (R00838, EC 3.2.1.122). Catalysed by maltose-6'-phosphate glucosidase: aglB.
  D-Ribose <=> D-Ribose 5-phosphate. ATP + D-Ribose <=> ADP + D-Ribose 5-phosphate (R01051, EC 2.7.1.15). Catalysed by ribokinase: rbsK (CH48_1686), rbsK (CH48_3753).
  ADP-ribose <=> D-Ribose 5-phosphate. ADP-ribose + H2O <=> AMP + D-Ribose 5-phosphate (R01054, EC 3.6.1.13, 3.6.1.-). Catalysed by ADP-ribose diphosphatase: nudF (CH48_2255); ADP compounds hydrolase: nudE (CH48_1425).
  Butanal <=> Butanoyl-CoA. Butanal + CoA + NAD+ <=> Butanoyl-CoA + NADH + H+ (R01172, EC 1.2.1.10). Catalysed by acetaldehyde dehydrogenase / alcohol dehydrogenase: adhE.
  O-Acetyl-L-homoserine <=> L-Homocysteine. O-Acetyl-L-homoserine + Hydrogen sulfide <=> L-Homocysteine + Acetate (R01287, EC 2.5.1.49). Catalysed by O-acetylhomoserine (thiol)-lyase: CH48_4088.
  2-Oxosuccinamate <=> Oxaloacetate. 2-Oxosuccinamate + H2O <=> Oxaloacetate + Ammonia (R00348, EC 3.5.1.3). Catalysed by omega-amidase: CH48_2603.
  5-Methylcytosine <=> Thymine. 5-Methylcytosine + H2O <=> Thymine + Ammonia (R01411, EC 3.5.4.1). Catalysed by cytosine/creatinine deaminase: codA.
  D-Xylose <=> D-Xylulose (R01432, EC 5.3.1.5). Catalysed by xylose isomerase: xylA.
  Cob(I)alamin <=> Cobamide coenzyme. ATP + Cob(I)alamin <=> Triphosphate + Cobamide coenzyme (R01492, EC 2.5.1.17). Catalysed by cob(I)alamin adenosyltransferase: cobO.
  Deoxycytidine <=> dCMP. dCMP + H2O <=> Deoxycytidine + Orthophosphate (R01664, EC 3.1.3.5, 3.1.3.89, 3.1.3.-). Catalysed by 5'-nucleotidase: CH48_2838; 5'/3'-nucleotidase: surE; 5'-deoxynucleotidase: CH48_314; pyrimidine 5'-nucleotidase: CH48_3757; 5'-nucleotidase / UDP-sugar diphosphatase: ushA.
  Pyridoxal <=> Pyridoxamine. Pyridoxamine + H2O + Oxygen <=> Pyridoxal + Ammonia + Hydrogen peroxide (R01710, EC 1.4.3.5). Catalysed by pyridoxamine 5'-phosphate oxidase: pdxH.
  Pyridoxal <=> Pyridoxine. Pyridoxine + Oxygen <=> Pyridoxal + Hydrogen peroxide (R01711, EC 1.4.3.5). Catalysed by pyridoxamine 5'-phosphate oxidase: pdxH.
  (R)-S-Lactoylglutathione <=> (R)-Lactate. (R)-S-Lactoylglutathione + H2O <=> Glutathione + (R)-Lactate (R01736, EC 3.1.2.6). Catalysed by hydroxyacylglutathione hydrolase: gloB (CH48_685), CH48_94.

This pathway is Metabolic pathways - Yersinia enterocolitica 2516-87.
KEGG pathway yet01100
